Clostridium_butyricum_E4_str__BoNT_E_BL5262_SEED_model (marcelo-nd/bacarena_DF): Phenylalanine, tyrosine and tryptophan biosynthesis
Organism: Clostridium butyricum
20 reactions and 25 genes.
The model file names no subsystems; reactions are grouped by the subsystem or pathway that their identifiers have in BiGG, VMH, KEGG or MetaCyc, so a group may be only a fragment of its pathway.

1. L-arogenate:2-oxoglutarate aminotransferase (rxn05036_c0), EC 2.6.1.79
   2-Oxoglutarate + Pretyrosine <=> L-Glutamate + Prephenate  (cytosol_0)
   Genes: fig|632245.3.peg.3008

2. Prephenate:NAD+ oxidoreductase(decarboxylating) (rxn01268_c0), EC 1.3.1.12
   NAD + Prephenate => NADH + CO2 + p-hydroxyphenylpyruvate  (cytosol_0)
   Genes: fig|632245.3.peg.3833

3. Prephenate:NADP+ oxidoreductase(decarboxylating) (rxn01269_c0), EC 1.3.1.13
   NADP + Prephenate => NADPH + CO2 + p-hydroxyphenylpyruvate  (cytosol_0)
   Genes: fig|632245.3.peg.3833

4. prephenate hydro lyase decarboxylating phenylpyruvate forming (rxn01000_c0), EC 4.2.1.51, 4.2.1.91
   H+ + Prephenate => H2O + CO2 + Phenylpyruvate  (cytosol_0)
   Genes: fig|632245.3.peg.3820 or fig|632245.3.peg.1306

5. L arogenate 2 oxoglutarate aminotransferase (rxn01270_c0), EC 2.6.1.57, 2.6.1.78
   Oxaloacetate + Pretyrosine <=> L-Aspartate + Prephenate  (cytosol_0)
   Genes: fig|632245.3.peg.1612 or fig|632245.3.peg.253

6. ATP:shikimate 3-phosphotransferase (rxn01739_c0), EC 2.7.1.71
   ATP + Shikimate <=> ADP + H+ + 3-phosphoshikimate  (cytosol_0)
   Genes: fig|632245.3.peg.3822

7. Phosphoenolpyruvate 3 phosphoshikimate 5 O 1 carboxyvinyl transferase (rxn02476_c0), EC 2.5.1.19
   Phosphoenolpyruvate + 3-phosphoshikimate <=> Phosphate + 5-O--1-Carboxyvinyl-3-phosphoshikimate  (cytosol_0)
   Genes: fig|632245.3.peg.3818

8. 5 O 1 Carboxyvinyl 3 phosphoshikimate phosphate lyase chorismate forming (rxn01255_c0), EC 4.2.3.5
   5-O--1-Carboxyvinyl-3-phosphoshikimate => Phosphate + Chorismate  (cytosol_0)
   Genes: fig|632245.3.peg.3819

9. Chorismate pyruvate-lyase (amino-accepting) (rxn00727_c0), EC 4.1.3.27
   L-Glutamine + Chorismate => Pyruvate + L-Glutamate + H+ + Anthranilate  (cytosol_0)
   Genes: fig|632245.3.peg.2540 and fig|632245.3.peg.2539

10. N 5 Phospho D ribosylanthranilate pyrophosphate phosphoribosyl transferase (rxn00791_c0), EC 2.4.2.18
   Anthranilate + PRPP => PPi + H+ + N-5-phosphoribosyl-anthranilate  (cytosol_0)
   Genes: fig|632245.3.peg.2541

11. N-(5-Phospho-beta-D-ribosyl)anthranilate ketol-isomerase (rxn02508_c0), EC 5.3.1.24
   N-5-phosphoribosyl-anthranilate <=> 1-(2-carboxyphenylamino)-1-deoxyribulose 5-phosphate  (cytosol_0)
   Genes: fig|632245.3.peg.2543

12. 1 2 Carboxyphenylamino 1 deoxy D ribulose 5 phosphate carboxy lyasecyclizing (rxn02507_c0), EC 4.1.1.48
   H+ + 1-(2-carboxyphenylamino)-1-deoxyribulose 5-phosphate => H2O + CO2 + Indoleglycerol phosphate  (cytosol_0)
   Genes: fig|632245.3.peg.2542

13. 1S 2R 1 C indol 3 ylglycerol 3 phosphate D glyceraldehyde 3 phosphate lyase (rxn01682_c0), EC 4.1.2.8, 4.2.1.20
   Indoleglycerol phosphate <=> Glyceraldehyde3-phosphate + indol  (cytosol_0)
   Genes: (fig|632245.3.peg.560 and (fig|632245.3.peg.2544 or fig|632245.3.peg.559)) or fig|632245.3.peg.1730

14. L serine hydro lyase adding indole L tryptophan forming (rxn00474_c0), EC 4.2.1.122, 4.2.1.20
   L-Serine + indol => H2O + L-Tryptophan  (cytosol_0)
   Genes: (fig|632245.3.peg.560 and (fig|632245.3.peg.2544 or fig|632245.3.peg.559)) or fig|632245.3.peg.1730

15. chorismate pyruvate lyase amino accepting anthranilate forming (rxn00726_c0), EC 4.1.3.27
   NH3 + Chorismate => H2O + Pyruvate + H+ + Anthranilate  (cytosol_0)
   Genes: fig|632245.3.peg.2539 and fig|632245.3.peg.2540

16. Shikimate NADP 3 oxidoreductase (rxn01740_c0), EC 1.1.1.25, 1.1.1.282
   NADP + Shikimate <=> NADPH + H+ + 3-Dehydroshikimate  (cytosol_0)
   Genes: fig|632245.3.peg.3821 or fig|632245.3.peg.3827

17. L arogenate hydro lyase decarboxylating L phenylalanine forming (rxn00490_c0), EC 4.2.1.51, 4.2.1.91
   H+ + Pretyrosine => H2O + CO2 + L-Phenylalanine  (cytosol_0)
   Genes: fig|632245.3.peg.1306

18. Phosphoenolpyruvate D erythrose 4 phosphate C 1 carboxyvinyltransferase phosphate hydrolysing 2 carboxy 2 oxoethyl forming (rxn01332_c0), EC 2.5.1.54, 4.1.2.15
   H2O + Phosphoenolpyruvate + D-Erythrose4-phosphate => Phosphate + DAHP  (cytosol_0)
   Genes: (fig|632245.3.peg.3816 or fig|632245.3.peg.3832) and unknown gene and fig|632245.3.peg.2554

19. 2 Dehydro 3 deoxy D arabino heptonate 7 phosphate phosphate lyase cyclyzing (rxn02212_c0), EC 4.2.3.4
   DAHP => Phosphate + 5-Dehydroquinate  (cytosol_0)
   Genes: fig|632245.3.peg.3817

20. 3-Dehydroquinate hydro-lyase (rxn02213_c0), EC 4.2.1.10
   5-Dehydroquinate => H2O + 3-Dehydroshikimate  (cytosol_0)
   Genes: fig|632245.3.peg.3831

Genes: fig|632245.3.peg.560, fig|632245.3.peg.2544, fig|632245.3.peg.559, fig|632245.3.peg.1730, fig|632245.3.peg.3008, fig|632245.3.peg.3822, fig|632245.3.peg.3833, fig|632245.3.peg.3817, fig|632245.3.peg.2540, fig|632245.3.peg.2539, fig|632245.3.peg.3821, fig|632245.3.peg.3827, fig|632245.3.peg.3820, fig|632245.3.peg.1306, fig|632245.3.peg.3819, fig|632245.3.peg.1612, fig|632245.3.peg.253, fig|632245.3.peg.2543, fig|632245.3.peg.2541, fig|632245.3.peg.3818, fig|632245.3.peg.3831, fig|632245.3.peg.3816, fig|632245.3.peg.3832, fig|632245.3.peg.2554, fig|632245.3.peg.2542